Model Exported from COBRA Toolbox (emilpaulitz/PCM): MetaCyc:pyrimidine deoxyribonucleotide phosphorylation
Organism: an organism or community that the file does not name
13 reactions and 3 genes.

1. ATP:dTDP phosphotransferase (R02093_EXP_1), EC 2.7.4.6
   Adenosine 5-triphosphate + H+, proton + dTDP + 0.0486281 prot_O49203 => Adenosine 5-diphosphate + dTTP  (chloroplast)
   Genes: At4g11010

2. ATP:dTDP phosphotransferase (reversible) (R02093_REV_EXP_1), EC 2.7.4.6
   Adenosine 5-diphosphate + dTTP + 0.00342846 prot_O49203 => Adenosine 5-triphosphate + H+, proton + dTDP  (chloroplast)
   Genes: At4g11010

3. ATP:dTDP phosphotransferase (R02093_EXP_2), EC 2.7.4.6
   Adenosine 5-triphosphate + H+, proton + dTDP + 0.0487018 prot_Q8LAH8 => Adenosine 5-diphosphate + dTTP  (chloroplast)
   Genes: At4g23900

4. ATP:dTDP phosphotransferase (reversible) (R02093_REV_EXP_2), EC 2.7.4.6
   Adenosine 5-diphosphate + dTTP + 0.00343365 prot_Q8LAH8 => Adenosine 5-triphosphate + H+, proton + dTDP  (chloroplast)
   Genes: At4g23900

5. ATP:dTDP phosphotransferase (R02093_EXP_3), EC 2.7.4.6
   Adenosine 5-triphosphate + H+, proton + dTDP + 0.0482804 prot_O64903 => Adenosine 5-diphosphate + dTTP  (chloroplast)
   Genes: At5g63310

6. ATP:dTDP phosphotransferase (reversible) (R02093_REV_EXP_3), EC 2.7.4.6
   Adenosine 5-diphosphate + dTTP + 0.00340394 prot_O64903 => Adenosine 5-triphosphate + H+, proton + dTDP  (chloroplast)
   Genes: At5g63310

7. ATP:dTMP phosphotransferase (R02094), EC 2.7.4.12, 2.7.4.9
   Adenosine 5-triphosphate + H+, proton + dTMP + 0.447034 prot_standard => Adenosine 5-diphosphate + dTDP  (chloroplast)
   Note: Imported from aragem model, gpr from Uniprot

8. ATP:dCDP phosphotransferase (reversible) (R02326_REV_EXP_1), EC 2.7.4.6
   Adenosine 5-diphosphate + dCTP + 0.00342846 prot_O49203 => Adenosine 5-triphosphate + H+, proton + dCDP  (chloroplast)
   Genes: At4g11010

9. ATP:dCDP phosphotransferase (R02326_EXP_1), EC 2.7.4.6
   Adenosine 5-triphosphate + H+, proton + dCDP + 0.0674371 prot_O49203 => Adenosine 5-diphosphate + dCTP  (chloroplast)
   Genes: At4g11010

10. ATP:dCDP phosphotransferase (reversible) (R02326_REV_EXP_2), EC 2.7.4.6
   Adenosine 5-diphosphate + dCTP + 0.00343365 prot_Q8LAH8 => Adenosine 5-triphosphate + H+, proton + dCDP  (chloroplast)
   Genes: At4g23900

11. ATP:dCDP phosphotransferase (R02326_EXP_2), EC 2.7.4.6
   Adenosine 5-triphosphate + H+, proton + dCDP + 0.0675393 prot_Q8LAH8 => Adenosine 5-diphosphate + dCTP  (chloroplast)
   Genes: At4g23900

12. ATP:dCDP phosphotransferase (reversible) (R02326_REV_EXP_3), EC 2.7.4.6
   Adenosine 5-diphosphate + dCTP + 0.00340394 prot_O64903 => Adenosine 5-triphosphate + H+, proton + dCDP  (chloroplast)
   Genes: At5g63310

13. ATP:dCDP phosphotransferase (R02326_EXP_3), EC 2.7.4.6
   Adenosine 5-triphosphate + H+, proton + dCDP + 0.0669549 prot_O64903 => Adenosine 5-diphosphate + dCTP  (chloroplast)
   Genes: At5g63310